One subsystem of Leptospira interrogans serovar Lai str. 56601 SEED model (ModelSEED/ProjectNotebooks), a genome-scale metabolic model of Leptospira interrogans serovar Lai str. 56601: 4 reactions and 5 genes.

1. sedoheptulose 7-phosphate isomerase, EC 5.-.-.-
   Sedoheptulose7-phosphate <-> D-Glycero-D-manno-heptose7-phosphate  (cytosol)
   Genes: (peg.1579) or (peg.2092)

2. D-glycero-D-manno-heptose 7-phosphate kinase, EC 2.7.-.-
   ATP + D-Glycero-D-manno-heptose7-phosphate <-> ADP + D-Glycero-D-manno-heptose1-7-bisphosphate  (cytosol)
   Genes: peg.2410 and peg.2411

3. D-glycero-D-manno-hepose 1-phosphate adenyltransferase, EC 2.7.-.-
   ATP + D-Glycero-D-manno-heptose1-phosphate <-> PPi + ADP-D-glycero-D-manno-heptose  (cytosol)
   Genes: peg.2410 and peg.2411

4. ADP-D-glycero-D-manno-heptose 6-epimerase, EC 5.1.3.20
   ADP-D-glycero-D-manno-heptose <-> ADP-L-glycero-D-manno-heptose  (cytosol)
   Genes: peg.2326

Subsystem: LOS core oligosaccharide biosynthesis